AGORA2 Salmonella enterica subsp enterica serovar Agona str 68 U 05: Lysine metabolism
Organism: Salmonella enterica subsp enterica serovar Agona str 68 U 05
22 reactions and 24 genes.

1. 2-oxodipate:lipoamide 2-oxidoreductase(decarboxylating and acceptor-succinylating) (2OXOADOX)
   2-oxoadipate(2-) + CoA + NAD+ → CO2 + glutaryl-CoA(5-) + NADH  (cytosol)
   Genes: WP_000972961.1

2. Lysine biosynthesis AAA pathway 2/AcetylCoA to Lysine (ACCOALYS2)
   N2-Acetyl-L-aminoadipyl-delta-phosphate + NADPH → N2-Acetyl-L-aminoadipate semialdehyde + NADP+ + phosphate  (cytosol)
   Genes: SA68_RS12890 or WP_001289141.1 or WP_000799940.1

3. N2-(D-1-carboxylethyl)-L-lysine:NADP+ oxidoreductase (L-lysine-forming) (CELYSOR)
   H2O + Lysopine + NADP+ ⇌ H+ + L-lysine + NADPH + Pyruvate  (cytosol)
   Genes: WP_000412193.1 or SA68_RS10160

4. Lysine 2,3-aminomutase (EC 5.4.3.2) (LYSAM)
   L-lysine ⇌ (3S)-3,6-Diaminohexanoate  (cytosol)
   Genes: SA68_RS11600

5. lysine decarboxylase (LYSDC), EC 4.1.1.18
   H+ + L-lysine → 1,5-Diaminopentane + CO2  (cytosol)
   Genes: (WP_000978690.1 or WP_001278580.1) or SA68_RS14680 or SA68_RS26785

6. Cadaverine aminotranferase (DAPAT)
   1,5-Diaminopentane + 2-Oxoglutarate → L-glutamate + H2O + H+ + Piperideine  (cytosol)

7. 5-aminopentanoate:2-oxoglutarate aminotransferase (APTNAT), EC 2.6.1.48
   5-Aminopentanoate + 2-Oxoglutarate ⇌ L-glutamate + 5-Oxopentanoate  (cytosol)

8. succinyldiaminopimelate transaminase (SDPTA), EC 2.6.1.17
   2-Oxoglutarate + N-Succinyl-LL-2,6-diaminoheptanedioate ⇌ L-glutamate + N-Succinyl-2-L-amino-6-oxoheptanedioate  (cytosol)
   Genes: 1265620.3.1891_8.peg

9. glutarate-semialdehyde:NAD+ oxidoreductase (OXPTNDH), EC 1.2.1.20
   H2O + NAD+ + 5-Oxopentanoate ⇌ Glutarate + 2 H+ + NADH  (cytosol)

10. glutaryl-CoA synthetase (GLCOAS), EC 6.2.1.6
   ATP + CoA + Glutarate → ADP + glutaryl-CoA(5-) + phosphate  (cytosol)

11. Piperideine dehydrogenase (PPRDNDH), EC 1.5.1
   2 H2O + NAD+ + Piperideine → 5-Aminopentanoate + H+ + NADH  (cytosol)

12. Lysine racemase (LYSR)
   L-lysine ⇌ D-lysine  (cytosol)
   Genes: SA68_RS25050 or SA68_RS22185

13. D-2,6-Diaminohexanoic acid 5,6-aminomutase (DAHAM)
   D-lysine ⇌ 2,5-Diaminohexanoate  (cytosol)
   Genes: WP_000045270.1

14. 4-hydroxy-tetrahydrodipicolinate synthase (4HTHDS)
   L-Aspartate 4-semialdehyde + Pyruvate ⇌ 4-hydroxy-tetrahydrodipicolinate + H2O + H+  (cytosol)
   Genes: 1265620.3.1794.peg

15. 4-hydroxy-tetrahydrodipicolinate reductase (4HTHDR)
   4-hydroxy-tetrahydrodipicolinate + H+ + NADH ⇌ H2O + NAD+ + 2,3,4,5-Tetrahydrodipicolinate  (cytosol)
   Genes: 1265620.3.430.peg

16. tetrahydrodipicolinate succinylase (THDPS), EC 2.3.1.117
   H2O + Succinyl-CoA + 2,3,4,5-Tetrahydrodipicolinate → CoA + N-Succinyl-2-L-amino-6-oxoheptanedioate  (cytosol)
   Genes: 1265620.3.4448.peg

17. N-acetyl-L,L-diaminopimelate deacetylase (DAPDA), EC 3.5.1.47
   H2O + N6-Acetyl-LL-2,6-diaminoheptanedioate ⇌ LL-2,6-Diaminoheptanedioate + Acetate  (cytosol)
   Genes: 1265620.3.3994_17.peg

18. diaminopimelate epimerase (DAPE), EC 5.1.1.7
   LL-2,6-Diaminoheptanedioate ⇌ meso-2,6-Diaminoheptanedioate  (cytosol)
   Genes: SA68_RS24885 or WP_001160671.1

19. diaminopimelate decarboxylase (DAPDC), EC 4.1.1.20
   meso-2,6-Diaminoheptanedioate + H+ → CO2 + L-lysine  (cytosol)
   Genes: 1265620.3.4125_21.peg

20. HMR 6975 (HMR_6975), EC 2.1.1.43
   S-Adenosyl-L-methionine + Peptidyl-L-lysine → Protein N6-Methyl-L-Lysine + S-Adenosyl-L-homocysteine  (cytosol)
   Genes: SA68_RS15740

21. S-Adenosyl-L-Methionine:Cytochrome-C-L-Lysine N6-Methyltransferase (HMR_6976), EC 2.1.1.43
   Protein N6-Methyl-L-Lysine + S-Adenosyl-L-methionine → Protein N6,N6-dimethyl-L-lysine + S-Adenosyl-L-homocysteine  (cytosol)
   Genes: SA68_RS15740

22. succinyl-diaminopimelate desuccinylase (SDPDS), EC 3.5.1.18
   H2O + N-Succinyl-LL-2,6-diaminoheptanedioate → LL-2,6-Diaminoheptanedioate + Succinate  (cytosol)
   Genes: 1265620.3.1800.peg